Metabolic pathways - Komagataeibacter xylinus (part 4 of 7)
KEGG pathway gxl01100
Organism: Komagataeibacter xylinus (Prokaryotes > Bacteria > Alphaproteobacteria > Komagataeibacter)
Genes are placed on KEGG's reference pathway by orthology. The organism may not use every step.

## Heme biosynthesis, plants and bacteria, glutamate => heme (module M00121, partly present)
8. Coproporphyrinogen III <=> Protoporphyrinogen IX. Coproporphyrinogen III + Oxygen <=> Protoporphyrinogen IX + 2 CO2 + 2 H2O (R03220, EC 1.3.3.3). Catalysed by coproporphyrinogen III oxidase: H845_590. Alternatively: Coproporphyrinogen III + 2 S-Adenosyl-L-methionine <=> Protoporphyrinogen IX + 2 CO2 + 2 L-Methionine + 2 5'-Deoxyadenosine (R06895, EC 1.3.98.3). Catalysed by oxygen-independent coproporphyrinogen III oxidase: H845_3159.
9. Protoporphyrinogen IX <=> Protoporphyrin. Protoporphyrinogen IX + 3 Acceptor <=> Protoporphyrin + 3 Reduced acceptor (R12605, EC 1.3.99.-). Catalysed by protoporphyrinogen IX oxidase: H845_3170.
10. Protoporphyrin <=> Heme. Protoporphyrin + Fe2+ <=> Heme + 2 H+ (R00310, EC 4.98.1.1). Catalysed by protoporphyrin/coproporphyrin ferrochelatase: H845_3068.

## Riboflavin biosynthesis, plants and bacteria, GTP => riboflavin/FMN/FAD (module M00125, partly present)
1. GTP <=> 2,5-Diamino-6-(5-phospho-D-ribosylamino)pyrimidin-4(3H)-one. GTP + 4 H2O <=> Formate + 2,5-Diamino-6-(5-phospho-D-ribosylamino)pyrimidin-4(3H)-one + 2 Orthophosphate (R00425, EC 3.5.4.25). Catalysed by 3,4-dihydroxy 2-butanone 4-phosphate synthase / GTP cyclohydrolase II: H845_3210.
2. 2,5-Diamino-6-(5-phospho-D-ribosylamino)pyrimidin-4(3H)-one <=> 5-Amino-6-(5'-phosphoribosylamino)uracil. 2,5-Diamino-6-(5-phospho-D-ribosylamino)pyrimidin-4(3H)-one + H2O <=> 5-Amino-6-(5'-phosphoribosylamino)uracil + Ammonia (R03459, EC 3.5.4.26). Catalysed by diaminohydroxyphosphoribosylaminopyrimidine deaminase / 5-amino-6-(5-phosphoribosylamino)uracil reductase: H845_3212.
3. 5-Amino-6-(5'-phosphoribosylamino)uracil <=> 5-Amino-6-(5'-phospho-D-ribitylamino)uracil. 5-Amino-6-(5'-phospho-D-ribitylamino)uracil + NADP+ <=> 5-Amino-6-(5'-phosphoribosylamino)uracil + NADPH + H+ (R03458, EC 1.1.1.193). Catalysed by diaminohydroxyphosphoribosylaminopyrimidine deaminase / 5-amino-6-(5-phosphoribosylamino)uracil reductase: H845_3212.
4. 5-Amino-6-(5'-phospho-D-ribitylamino)uracil <=> 5-Amino-6-(1-D-ribitylamino)uracil. Reaction R07280. No gene is listed for this step.
5. New starting compound: D-Ribulose 5-phosphate <=> L-3,4-Dihydroxybutan-2-one 4-phosphate. D-Ribulose 5-phosphate <=> L-3,4-Dihydroxybutan-2-one 4-phosphate + Formate (R07281, EC 4.1.99.12). Catalysed by 3,4-dihydroxy 2-butanone 4-phosphate synthase / GTP cyclohydrolase II: H845_3210.
6. 5-Amino-6-(1-D-ribitylamino)uracil + L-3,4-Dihydroxybutan-2-one 4-phosphate <=> 6,7-Dimethyl-8-(D-ribityl)lumazine. 5-Amino-6-(1-D-ribitylamino)uracil + L-3,4-Dihydroxybutan-2-one 4-phosphate <=> 6,7-Dimethyl-8-(D-ribityl)lumazine + 2 H2O + Orthophosphate (R04457, EC 2.5.1.78). Catalysed by 6,7-dimethyl-8-ribityllumazine synthase: H845_3209.
7. 6,7-Dimethyl-8-(D-ribityl)lumazine <=> Riboflavin. 2 6,7-Dimethyl-8-(D-ribityl)lumazine <=> Riboflavin + 5-Amino-6-(1-D-ribitylamino)uracil (R00066, EC 2.5.1.9). Catalysed by riboflavin synthase: H845_3211.
8. Riboflavin <=> FMN. ATP + Riboflavin <=> ADP + FMN (R00549, EC 2.7.1.26). Catalysed by riboflavin kinase / FMN adenylyltransferase: H845_2503.
9. FMN <=> FAD. ATP + FMN <=> Diphosphate + FAD (R00161, EC 2.7.7.2). Catalysed by riboflavin kinase / FMN adenylyltransferase: H845_2503.

## Methionine biosynthesis, aspartate => homoserine => methionine (module M00017, partly present)
1. L-Aspartate <=> 4-Phospho-L-aspartate. Reaction R00480 (H845_1688), as in step 1 of module M00016.
2. 4-Phospho-L-aspartate <=> L-Aspartate 4-semialdehyde. Reaction R02291 (H845_3010), as in step 2 of module M00016.
3. L-Aspartate 4-semialdehyde <=> L-Homoserine. Reaction R01773 (H845_2549), as in step 3 of module M00018. Alternatively: Reaction R01775 (H845_2549), as in step 3 of module M00018.
4. L-Homoserine <=> O-Succinyl-L-homoserine. Succinyl-CoA + L-Homoserine <=> CoA + O-Succinyl-L-homoserine (R01777, EC 2.3.1.46). Catalysed by homoserine O-acetyltransferase/O-succinyltransferase: H845_2026.
5. O-Succinyl-L-homoserine <=> L-Cystathionine. Reaction R03260. No gene is listed for this step.
6. From the product of step 3: L-Homoserine <=> O-Phospho-L-homoserine. Reaction R01771 (H845_2106), as in step 4 of module M00018.
7. O-Phospho-L-homoserine <=> L-Cystathionine. Reaction R13363. No gene is listed for this step.
8. L-Cystathionine <=> L-Homocysteine. L-Cystathionine + H2O <=> L-Homocysteine + Ammonia + Pyruvate (R01286, EC 4.4.1.13). Catalysed by cysteine-S-conjugate beta-lyase: H845_1873.
9. L-Homocysteine <=> L-Methionine. 5-Methyltetrahydrofolate + L-Homocysteine <=> Tetrahydrofolate + L-Methionine (R00946, EC 2.1.1.13). Catalysed by 5-methyltetrahydrofolate--homocysteine methyltransferase: H845_2952.

## C5 isoprenoid biosynthesis, non-mevalonate pathway (module M00096, partly present)
1. D-Glyceraldehyde 3-phosphate + Pyruvate <=> 1-Deoxy-D-xylulose 5-phosphate. Pyruvate + D-Glyceraldehyde 3-phosphate <=> 1-Deoxy-D-xylulose 5-phosphate + CO2 (R05636, EC 2.2.1.7). Catalysed by 1-deoxy-D-xylulose-5-phosphate synthase: H845_1778, H845_2658.
2. 1-Deoxy-D-xylulose 5-phosphate <=> 2-C-Methyl-D-erythritol 4-phosphate. 2-C-Methyl-D-erythritol 4-phosphate + NADP+ <=> 1-Deoxy-D-xylulose 5-phosphate + NADPH + H+ (R05688, EC 1.1.1.267). Catalysed by 1-deoxy-D-xylulose-5-phosphate reductoisomerase: H845_525.
3. 2-C-Methyl-D-erythritol 4-phosphate <=> 4-(Cytidine 5'-diphospho)-2-C-methyl-D-erythritol. 2-C-Methyl-D-erythritol 4-phosphate + CTP <=> 4-(Cytidine 5'-diphospho)-2-C-methyl-D-erythritol + Diphosphate (R05633, EC 2.7.7.60). Catalysed by 2-C-methyl-D-erythritol 4-phosphate cytidylyltransferase / 2-C-methyl-D-erythritol 2,4-cyclodiphosphate synthase: H845_425.
4. 4-(Cytidine 5'-diphospho)-2-C-methyl-D-erythritol <=> 2-Phospho-4-(cytidine 5'-diphospho)-2-C-methyl-D-erythritol. 4-(Cytidine 5'-diphospho)-2-C-methyl-D-erythritol + ATP <=> 2-Phospho-4-(cytidine 5'-diphospho)-2-C-methyl-D-erythritol + ADP (R05634, EC 2.7.1.148). Catalysed by 4-diphosphocytidyl-2-C-methyl-D-erythritol kinase: H845_2652.
5. 2-Phospho-4-(cytidine 5'-diphospho)-2-C-methyl-D-erythritol <=> 2-C-Methyl-D-erythritol 2,4-cyclodiphosphate. 2-Phospho-4-(cytidine 5'-diphospho)-2-C-methyl-D-erythritol <=> 2-C-Methyl-D-erythritol 2,4-cyclodiphosphate + CMP (R05637, EC 4.6.1.12). Catalysed by 2-C-methyl-D-erythritol 4-phosphate cytidylyltransferase / 2-C-methyl-D-erythritol 2,4-cyclodiphosphate synthase: H845_425.
6. 2-C-Methyl-D-erythritol 2,4-cyclodiphosphate <=> 1-Hydroxy-2-methyl-2-butenyl 4-diphosphate. 2-C-Methyl-D-erythritol 2,4-cyclodiphosphate + 2 Reduced ferredoxin <=> 1-Hydroxy-2-methyl-2-butenyl 4-diphosphate + H2O + 2 Oxidized ferredoxin (R08689, EC 1.17.7.1). Catalysed by (E)-4-hydroxy-3-methylbut-2-enyl-diphosphate synthase: H845_1691. Alternatively: 1-Hydroxy-2-methyl-2-butenyl 4-diphosphate + H2O + Oxidized flavodoxin <=> 2-C-Methyl-D-erythritol 2,4-cyclodiphosphate + Reduced flavodoxin (R10859, EC 1.17.7.3). Catalysed by (E)-4-hydroxy-3-methylbut-2-enyl-diphosphate synthase: H845_1691.
7. 1-Hydroxy-2-methyl-2-butenyl 4-diphosphate <=> Isopentenyl diphosphate. 1-Hydroxy-2-methyl-2-butenyl 4-diphosphate + 2 Reduced ferredoxin + 2 H+ <=> Isopentenyl diphosphate + 2 Oxidized ferredoxin + H2O (R05884, EC 1.17.7.4). Catalysed by 4-hydroxy-3-methylbut-2-en-1-yl diphosphate reductase: H845_2107.
8. Isopentenyl diphosphate <=> Dimethylallyl diphosphate. Reaction R01123. No gene is listed for this step.

## De novo pyrimidine biosynthesis, glutamine (+ PRPP) => UMP (module M00051, partly present)
1. L-Glutamine <=> Carbamoyl phosphate. 2 ATP + L-Glutamine + HCO3- + H2O <=> 2 ADP + Orthophosphate + L-Glutamate + Carbamoyl phosphate (R00575, EC 6.3.5.5). Catalysed by carbamoyl-phosphate synthase large subunit: H845_2174; carbamoyl-phosphate synthase small subunit: H845_2173.
2. Carbamoyl phosphate <=> N-Carbamoyl-L-aspartate. Carbamoyl phosphate + L-Aspartate <=> Orthophosphate + N-Carbamoyl-L-aspartate (R01397, EC 2.1.3.2). Catalysed by aspartate carbamoyltransferase catalytic subunit: H845_2485.
3. N-Carbamoyl-L-aspartate <=> (S)-Dihydroorotate. (S)-Dihydroorotate + H2O <=> N-Carbamoyl-L-aspartate (R01993, EC 3.5.2.3). Catalysed by dihydroorotase: H845_2486, H845_2538.
4. (S)-Dihydroorotate <=> Orotate. (S)-Dihydroorotate + Quinone <=> Orotate + Hydroquinone (R01868, EC 1.3.5.2). Catalysed by dihydroorotate dehydrogenase: H845_2295.
5. Orotate + 5-Phospho-alpha-D-ribose 1-diphosphate <=> Orotidine 5'-phosphate. Orotidine 5'-phosphate + Diphosphate <=> Orotate + 5-Phospho-alpha-D-ribose 1-diphosphate (R01870, EC 2.4.2.10). Catalysed by orotate phosphoribosyltransferase: H845_1806.
6. Orotidine 5'-phosphate <=> UMP. Orotidine 5'-phosphate <=> UMP + CO2 (R00965, EC 4.1.1.23). Catalysed by orotidine-5'-phosphate decarboxylase: H845_3074.

## Ubiquinone biosynthesis, prokaryotes, chorismate (+ polyprenyl-PP) => ubiquinol (module M00117, partly present)
1. Chorismate <=> 4-Hydroxybenzoate. Reaction R01302. No gene is listed for this step.
2. 4-Hydroxybenzoate + all-trans-Polyprenyl diphosphate <=> 4-Hydroxy-3-polyprenylbenzoate. all-trans-Polyprenyl diphosphate + 4-Hydroxybenzoate <=> 4-Hydroxy-3-polyprenylbenzoate + Diphosphate (R05000, EC 2.5.1.39). Catalysed by 4-hydroxybenzoate polyprenyltransferase: H845_1750.
3. 4-Hydroxy-3-polyprenylbenzoate <=> 2-Polyprenylphenol. 2-Polyprenylphenol + CO2 <=> 4-Hydroxy-3-polyprenylbenzoate (R04985, EC 4.1.1.98). Catalysed by flavin prenyltransferase: H845_70.
4. 2-Polyprenylphenol <=> 2-Polyprenyl-6-hydroxyphenol. Reaction R08768. No gene is listed for this step.
5. 2-Polyprenyl-6-hydroxyphenol <=> 2-Polyprenyl-6-methoxyphenol. 2-Polyprenyl-6-hydroxyphenol + S-Adenosyl-L-methionine <=> 2-Polyprenyl-6-methoxyphenol + S-Adenosyl-L-homocysteine (R08769, EC 2.1.1.222). Catalysed by 2-polyprenyl-6-hydroxyphenyl methylase / 3-demethylubiquinone-9 3-methyltransferase: H845_1687.
6. 2-Polyprenyl-6-methoxyphenol <=> 2-Methoxy-6-all-trans-polyprenyl-1,4-benzoquinol. 2-Polyprenyl-6-methoxyphenol + Oxygen <=> 2-Methoxy-6-all-trans-polyprenyl-1,4-benzoquinol + H2O (R12658, EC 1.14.13.-). Catalysed by 2-octaprenyl-6-methoxyphenol hydroxylase: H845_358.
7. 2-Methoxy-6-all-trans-polyprenyl-1,4-benzoquinol <=> 5-Methoxy-2-methyl-3-(all-trans-polyprenyl)benzene-1,4-diol. S-Adenosyl-L-methionine + 2-Methoxy-6-all-trans-polyprenyl-1,4-benzoquinol <=> S-Adenosyl-L-homocysteine + 5-Methoxy-2-methyl-3-(all-trans-polyprenyl)benzene-1,4-diol (R09737, EC 2.1.1.201). Catalysed by demethylmenaquinone methyltransferase / 2-methoxy-6-polyprenyl-1,4-benzoquinol methylase: H845_863.
8. 5-Methoxy-2-methyl-3-(all-trans-polyprenyl)benzene-1,4-diol <=> 3-Demethylubiquinol. Reaction R12067. No gene is listed for this step.
9. 3-Demethylubiquinol <=> Ubiquinol. S-Adenosyl-L-methionine + 3-Demethylubiquinol <=> S-Adenosyl-L-homocysteine + Ubiquinol (R12657, EC 2.1.1.64). Catalysed by 2-polyprenyl-6-hydroxyphenyl methylase / 3-demethylubiquinone-9 3-methyltransferase: H845_1687.

## Thiamine biosynthesis, prokaryotes, AIR (+ DXP/glycine) => TMP/TPP (module M00895, partly present)
1. Sulfur-carrier protein <=> Adenylyl-[sulfur-carrier protein]. Reaction R07459. No gene is listed for this step.
2. Adenylyl-[sulfur-carrier protein] <=> Thiocarboxy-[sulfur-carrier protein]. Reaction R07461. No gene is listed for this step.
3. New starting compound: Glycine <=> Iminoglycine. Glycine + Oxygen <=> Iminoglycine + Hydrogen peroxide (R07463, EC 1.4.3.19). Catalysed by glycine oxidase: H845_873.
4. 1-Deoxy-D-xylulose 5-phosphate + Iminoglycine + Thiocarboxy-[sulfur-carrier protein] <=> 2-[(2R,5Z)-2-Carboxy-4-methylthiazol-5(2H)-ylidene]ethyl phosphate. 1-Deoxy-D-xylulose 5-phosphate + Iminoglycine + Thiocarboxy-[sulfur-carrier protein] <=> 2-[(2R,5Z)-2-Carboxy-4-methylthiazol-5(2H)-ylidene]ethyl phosphate + Sulfur-carrier protein + 2 H2O (R10247, EC 2.8.1.10). Catalysed by thiazole synthase: H845_875.
5. 2-[(2R,5Z)-2-Carboxy-4-methylthiazol-5(2H)-ylidene]ethyl phosphate <=> 2-(2-Carboxy-4-methylthiazol-5-yl)ethyl phosphate. Reaction R09977. No gene is listed for this step.
6. New starting compound: Aminoimidazole ribotide <=> 4-Amino-2-methyl-5-(phosphooxymethyl)pyrimidine. Aminoimidazole ribotide + S-Adenosyl-L-methionine <=> 4-Amino-2-methyl-5-(phosphooxymethyl)pyrimidine + 5'-Deoxyadenosine + L-Methionine + Formate + CO (R03472, EC 4.1.99.17). Catalysed by phosphomethylpyrimidine synthase: H845_2977.
7. 4-Amino-2-methyl-5-(phosphooxymethyl)pyrimidine <=> 4-Amino-5-hydroxymethyl-2-methylpyrimidine diphosphate. Reaction R04509 (H845_2597), as in step 3 of module M00899.
8. 4-Amino-5-hydroxymethyl-2-methylpyrimidine diphosphate + 2-(2-Carboxy-4-methylthiazol-5-yl)ethyl phosphate <=> Thiamin monophosphate. 4-Amino-5-hydroxymethyl-2-methylpyrimidine diphosphate + 2-(2-Carboxy-4-methylthiazol-5-yl)ethyl phosphate <=> Thiamin monophosphate + Diphosphate + CO2 (R10712, EC 2.5.1.3). Catalysed by thiamine-phosphate pyrophosphorylase: H845_2881, H845_876.
9. Thiamin monophosphate <=> Thiamin diphosphate. ATP + Thiamin monophosphate <=> ADP + Thiamin diphosphate (R00617, EC 2.7.4.16). Catalysed by thiamine-monophosphate kinase: H845_678.

## Pyridoxal phosphate biosynthesis, erythrose-4P => pyridoxal-P (module M00124, partly present)
1. D-Erythrose 4-phosphate <=> 4-Phospho-D-erythronate. Reaction R01825. No gene is listed for this step.
2. 4-Phospho-D-erythronate <=> 2-Oxo-3-hydroxy-4-phosphobutanoate. Reaction R04210. No gene is listed for this step.
3. 2-Oxo-3-hydroxy-4-phosphobutanoate <=> O-Phospho-4-hydroxy-L-threonine. O-Phospho-4-hydroxy-L-threonine + 2-Oxoglutarate <=> 2-Oxo-3-hydroxy-4-phosphobutanoate + L-Glutamate (R05085, EC 2.6.1.52). Catalysed by phosphoserine aminotransferase: H845_441.
4. O-Phospho-4-hydroxy-L-threonine <=> 2-Amino-3-oxo-4-phosphonooxybutyrate. O-Phospho-4-hydroxy-L-threonine + NAD+ <=> 2-Amino-3-oxo-4-phosphonooxybutyrate + NADH + H+ (R05681, EC 1.1.1.262). Catalysed by 4-hydroxythreonine-4-phosphate dehydrogenase: H845_3078.
5. 2-Amino-3-oxo-4-phosphonooxybutyrate <=> 3-Amino-2-oxopropyl phosphate. 2-Amino-3-oxo-4-phosphonooxybutyrate <=> 3-Amino-2-oxopropyl phosphate + CO2 (R07406, EC 1.1.1.262). Catalysed by 4-hydroxythreonine-4-phosphate dehydrogenase: H845_3078.
6. 3-Amino-2-oxopropyl phosphate <=> Pyridoxine phosphate. 3-Amino-2-oxopropyl phosphate + 1-Deoxy-D-xylulose 5-phosphate <=> Pyridoxine phosphate + Orthophosphate + 2 H2O (R05838, EC 2.6.99.2). Catalysed by pyridoxine 5-phosphate synthase: H845_3079.
7. Pyridoxine phosphate <=> Pyridoxal phosphate. Pyridoxine phosphate + Oxygen <=> Hydrogen peroxide + Pyridoxal phosphate (R00278, EC 1.4.3.5). Catalysed by pyridoxamine 5'-phosphate oxidase: H845_1732.

## Purine degradation, xanthine => urea (module M00546, partly present)
1. Xanthine <=> Urate. Xanthine + NAD+ + H2O <=> Urate + NADH + H+ (R02103, EC 1.17.1.4). Catalysed by xanthine dehydrogenase YagR molybdenum-binding subunit: H845_3510; xanthine dehydrogenase YagS FAD-binding subunit: H845_1177, H845_3509; xanthine dehydrogenase small subunit: H845_632; xanthine dehydrogenase large subunit: H845_633; xanthine dehydrogenase YagT iron-sulfur-binding subunit: H845_3508.
2. Urate <=> 5-Hydroxyisourate. Urate + NADH + H+ + Oxygen <=> 5-Hydroxyisourate + NAD+ + H2O (R09514, EC 1.14.13.113). Catalysed by FAD-dependent urate hydroxylase: H845_636.
3. 5-Hydroxyisourate <=> 5-Hydroxy-2-oxo-4-ureido-2,5-dihydro-1H-imidazole-5-carboxylate. 5-Hydroxyisourate + H2O <=> 5-Hydroxy-2-oxo-4-ureido-2,5-dihydro-1H-imidazole-5-carboxylate (R06601, EC 3.5.2.17). Catalysed by 5-hydroxyisourate hydrolase: H845_644.
4. 5-Hydroxy-2-oxo-4-ureido-2,5-dihydro-1H-imidazole-5-carboxylate <=> (S)-Allantoin. 5-Hydroxy-2-oxo-4-ureido-2,5-dihydro-1H-imidazole-5-carboxylate <=> (S)-Allantoin + CO2 (R06604, EC 4.1.1.97). Catalysed by 2-oxo-4-hydroxy-4-carboxy-5-ureidoimidazoline decarboxylase: H845_643.
5. (S)-Allantoin <=> Allantoate. (S)-Allantoin + H2O <=> Allantoate (R02425, EC 3.5.2.5). Catalysed by allantoinase: H845_75; allantoinase: H845_642.
6. Allantoate <=> Urea. Reaction R02422. No gene is listed for this step.

## Nicotinate degradation, nicotinate => fumarate (module M00622, partly present)
1. Nicotinate <=> 6-Hydroxynicotinate. Reaction R09473. No gene is listed for this step.
2. 6-Hydroxynicotinate <=> 2,5-Dihydroxypyridine. 6-Hydroxynicotinate + NADH + Oxygen + H+ <=> 2,5-Dihydroxypyridine + NAD+ + CO2 + H2O (R08764, EC 1.14.13.114). Catalysed by 6-hydroxynicotinate 3-monooxygenase: H845_1043.
3. 2,5-Dihydroxypyridine <=> N-Formylmaleamic acid. 2,5-Dihydroxypyridine + Oxygen <=> N-Formylmaleamic acid (R09125, EC 1.13.11.9). Catalysed by 2,5-dihydroxypyridine 5,6-dioxygenase: H845_1042.
4. N-Formylmaleamic acid <=> Maleamate. N-Formylmaleamic acid + H2O <=> Maleamate + Formate (R09126, EC 3.5.1.106). Catalysed by N-formylmaleamate deformylase: H845_1039.
5. Maleamate <=> Maleic acid. Maleic acid + Ammonia <=> Maleamate + H2O (R03540, EC 3.5.1.107). Catalysed by maleamate amidohydrolase: H845_1041.
6. Maleic acid <=> Fumarate (R01087, EC 5.2.1.1). Catalysed by maleate isomerase: H845_1040.

## Trehalose biosynthesis, D-glucose-1P => trehalose (module M00565, partly present)
1. D-Glucose 1-phosphate <=> ADP-glucose. Reaction R00948. No gene is listed for this step.
2. ADP-glucose <=> Amylose. ADP-glucose + Amylose <=> ADP + Amylose (R02421, EC 2.4.1.21). Catalysed by starch synthase: H845_1317.
3. Amylose <=> Starch (R02110, EC 2.4.1.18). Catalysed by 1,4-alpha-glucan branching enzyme: H845_1318.
4. Starch <=> Maltodextrin. Starch + n H2O <=> (n+1) Maltodextrin (R11261, EC 3.2.1.68). Catalysed by isoamylase: H845_1319.
5. Maltodextrin <=> 1-alpha-D-[(1->4)-alpha-D-Glucosyl](n-1)-alpha-D-glucopyranoside (R01824, EC 5.4.99.15). Catalysed by (1->4)-alpha-D-glucan 1-alpha-D-glucosylmutase: H845_1323.
6. 1-alpha-D-[(1->4)-alpha-D-Glucosyl](n-1)-alpha-D-glucopyranoside <=> alpha,alpha-Trehalose. 1-alpha-D-[(1->4)-alpha-D-Glucosyl](n-1)-alpha-D-glucopyranoside + H2O <=> alpha,alpha-Trehalose + Maltodextrin (R11256, EC 3.2.1.141). Catalysed by maltooligosyltrehalose trehalohydrolase: H845_1320, H845_1321.

## Pantothenate biosynthesis, valine/L-aspartate => pantothenate (module M00119, partly present)
1. L-Valine <=> 3-Methyl-2-oxobutanoic acid. Reaction R01214 (H845_2978, H845_3181), as in step 5 of module M00019.
2. 3-Methyl-2-oxobutanoic acid <=> 2-Dehydropantoate. 5,10-Methylenetetrahydrofolate + 3-Methyl-2-oxobutanoic acid + H2O <=> Tetrahydrofolate + 2-Dehydropantoate (R01226, EC 2.1.2.11). Catalysed by 3-methyl-2-oxobutanoate hydroxymethyltransferase: H845_195.
3. 2-Dehydropantoate <=> (R)-Pantoate. (R)-Pantoate + NADP+ <=> 2-Dehydropantoate + NADPH + H+ (R02472, EC 1.1.1.169). Catalysed by 2-dehydropantoate 2-reductase: H845_3733.
4. New starting compound: L-Aspartate <=> beta-Alanine. Reaction R00489. No gene is listed for this step.
5. (R)-Pantoate + beta-Alanine <=> Pantothenate. ATP + (R)-Pantoate + beta-Alanine <=> AMP + Diphosphate + Pantothenate (R02473, EC 6.3.2.1). Catalysed by pantoate--beta-alanine ligase: H845_303.

## Assimilatory sulfate reduction, sulfate => H2S (module M00176, partly present)
1. Sulfate <=> Adenylyl sulfate. ATP + Sulfate <=> Diphosphate + Adenylyl sulfate (R00529, EC 2.7.7.4). Catalysed by bifunctional enzyme CysN/CysC: H845_1736; sulfate adenylyltransferase subunit 2: H845_1735.
2. Adenylyl sulfate <=> 3'-Phosphoadenylyl sulfate. ATP + Adenylyl sulfate <=> ADP + 3'-Phosphoadenylyl sulfate (R00509, EC 2.7.1.25). Catalysed by bifunctional enzyme CysN/CysC: H845_1736.
3. 3'-Phosphoadenylyl sulfate <=> Sulfite. Thioredoxin + 3'-Phosphoadenylyl sulfate <=> Thioredoxin disulfide + Sulfite + Adenosine 3',5'-bisphosphate (R02021, EC 1.8.4.8). Catalysed by phosphoadenosine phosphosulfate reductase: H845_1734.
4. Sulfite <=> Hydrogen sulfide. Hydrogen sulfide + 3 NADP+ + 3 H2O <=> Sulfite + 3 NADPH + 3 H+ (R00858, EC 1.8.1.2). Catalysed by sulfite reductase (NADPH) hemoprotein beta-component: H845_1738.

## Adenine ribonucleotide degradation, AMP => Urate (module M00958, partly present)
1. AMP <=> IMP. Reaction R00181. No gene is listed for this step.
2. IMP <=> Inosine. Reaction R01126. No gene is listed for this step.
3. From the substrate of step 1: AMP <=> Adenosine. Reaction R00183. No gene is listed for this step.
4. Adenosine <=> Inosine. Adenosine + H2O <=> Inosine + Ammonia (R01560, EC 3.5.4.4). Catalysed by purine-nucleoside/S-methyl-5'-thioadenosine phosphorylase / adenosine deaminase: H845_2803.
5. Inosine <=> Hypoxanthine. Inosine + Orthophosphate <=> Hypoxanthine + alpha-D-Ribose 1-phosphate (R01863, EC 2.4.2.1). Catalysed by purine-nucleoside/S-methyl-5'-thioadenosine phosphorylase / adenosine deaminase: H845_2803.
6. Hypoxanthine <=> Xanthine. Hypoxanthine + NAD+ + H2O <=> Xanthine + NADH + H+ (R01768, EC 1.17.1.4). Catalysed by xanthine dehydrogenase YagR molybdenum-binding subunit: H845_3510; xanthine dehydrogenase YagS FAD-binding subunit: H845_1177, H845_3509; xanthine dehydrogenase small subunit: H845_632; xanthine dehydrogenase large subunit: H845_633; xanthine dehydrogenase YagT iron-sulfur-binding subunit: H845_3508.
7. Xanthine <=> Urate. Reaction R02103 (H845_3510, H845_1177, H845_3509, H845_632, H845_633, H845_3508), as in step 1 of module M00546.

## Phenylalanine biosynthesis, chorismate => phenylpyruvate => phenylalanine (module M00024, partly present)
1. Chorismate <=> Prephenate (R01715, EC 5.4.99.5). Catalysed by chorismate mutase: H845_1802.
2. Prephenate <=> Phenylpyruvate. Prephenate <=> Phenylpyruvate + H2O + CO2 (R01373, EC 4.2.1.51). Catalysed by prephenate dehydratase: H845_1659.
3. Phenylpyruvate <=> L-Phenylalanine. L-Phenylalanine + 2-Oxoglutarate <=> Phenylpyruvate + L-Glutamate (R00694, EC 2.6.1.1, 2.6.1.9). Catalysed by aspartate aminotransferase: H845_1427, H845_2119, H845_2120; histidinol-phosphate aminotransferase: H845_1152, H845_2913.

## GABA (gamma-Aminobutyrate) shunt (module M00027, partly present)
1. L-Glutamate <=> 4-Aminobutanoate. Reaction R00261. No gene is listed for this step.
2. 4-Aminobutanoate <=> Succinate semialdehyde. 4-Aminobutanoate + 2-Oxoglutarate <=> Succinate semialdehyde + L-Glutamate (R01648, EC 2.6.1.19). Catalysed by 4-aminobutyrate aminotransferase / (S)-3-amino-2-methylpropionate transaminase / 5-aminovalerate transaminase: H845_1216.
3. Succinate semialdehyde <=> Succinate. Succinate semialdehyde + NAD+ + H2O <=> Succinate + NADH + H+ (R00713, EC 1.2.1.16). Catalysed by succinate-semialdehyde dehydrogenase / glutarate-semialdehyde dehydrogenase: H845_1215, H845_1344, H845_2008, H845_2329, H845_3438. Alternatively: Succinate semialdehyde + NADP+ + H2O <=> Succinate + NADPH + H+ (R00714, EC 1.2.1.16, 1.2.1.79). Catalysed by succinate-semialdehyde dehydrogenase / glutarate-semialdehyde dehydrogenase: H845_1215, H845_1344, H845_2008, H845_2329, H845_3438.

## Methionine degradation (module M00035, partly present)
1. L-Methionine <=> S-Adenosyl-L-methionine. Reaction R00177 (H845_3144), as in step 1 of module M00034.
2. S-Adenosyl-L-methionine <=> S-Adenosyl-L-homocysteine. S-Adenosyl-L-methionine + DNA cytosine <=> S-Adenosyl-L-homocysteine + 5-Methylcytosine in DNA (R04858, EC 2.1.1.37). Catalysed by DNA (cytosine-5)-methyltransferase 1: H845_143, H845_3232.
3. S-Adenosyl-L-homocysteine <=> L-Homocysteine. S-Adenosyl-L-homocysteine + H2O <=> Adenosine + L-Homocysteine (R00192, EC 3.13.2.1). Catalysed by adenosylhomocysteinase: H845_2723.
4. L-Serine + L-Homocysteine <=> L-Cystathionine. Reaction R01290. No gene is listed for this step.

## CMP-KDO biosynthesis, ribulose-5P => CMP-KDO (module M00063, partly present)
1. D-Ribulose 5-phosphate <=> D-Arabinose 5-phosphate. D-Arabinose 5-phosphate <=> D-Ribulose 5-phosphate (R01530, EC 5.3.1.13). Catalysed by arabinose-5-phosphate isomerase: H845_552.
2. D-Arabinose 5-phosphate <=> 3-Deoxy-D-manno-octulosonate 8-phosphate. 3-Deoxy-D-manno-octulosonate 8-phosphate + Orthophosphate <=> Phosphoenolpyruvate + D-Arabinose 5-phosphate + H2O (R03254, EC 2.5.1.55). Catalysed by 2-dehydro-3-deoxyphosphooctonate aldolase (KDO 8-P synthase): H845_1912.
3. 3-Deoxy-D-manno-octulosonate 8-phosphate <=> 3-Deoxy-D-manno-octulosonate. Reaction R03350. No gene is listed for this step.
4. 3-Deoxy-D-manno-octulosonate <=> CMP-3-deoxy-D-manno-octulosonate. CTP + 3-Deoxy-D-manno-octulosonate <=> Diphosphate + CMP-3-deoxy-D-manno-octulosonate (R03351, EC 2.7.7.38). Catalysed by 3-deoxy-manno-octulosonate cytidylyltransferase (CMP-KDO synthetase): H845_1658.

## ADP-LDmanHep biosynthesis, sedoheptulose-7P => ADP-LDmanHep (module M00064, partly present)
1. Sedoheptulose 7-phosphate <=> D-glycero-beta-D-manno-Heptose 7-phosphate. Reaction R05645. No gene is listed for this step.
2. D-glycero-beta-D-manno-Heptose 7-phosphate <=> D-glycero-beta-D-manno-Heptose 1,7-bisphosphate. ATP + D-glycero-beta-D-manno-Heptose 7-phosphate <=> ADP + D-glycero-beta-D-manno-Heptose 1,7-bisphosphate (R05646, EC 2.7.1.167). Catalysed by D-beta-D-heptose 7-phosphate kinase / D-beta-D-heptose 1-phosphate adenosyltransferase: H845_2711.
3. D-glycero-beta-D-manno-Heptose 1,7-bisphosphate <=> D-glycero-beta-D-manno-Heptose 1-phosphate. Reaction R05647. No gene is listed for this step.
4. D-glycero-beta-D-manno-Heptose 1-phosphate <=> ADP-D-glycero-beta-D-manno-heptose. ATP + D-glycero-beta-D-manno-Heptose 1-phosphate <=> Diphosphate + ADP-D-glycero-beta-D-manno-heptose (R05644, EC 2.7.7.70). Catalysed by D-beta-D-heptose 7-phosphate kinase / D-beta-D-heptose 1-phosphate adenosyltransferase: H845_2711.
5. ADP-D-glycero-beta-D-manno-heptose <=> ADP-L-glycero-beta-D-manno-heptose (R05176, EC 5.1.3.20). Catalysed by ADP-L-glycero-D-manno-heptose 6-epimerase: H845_2806.

## C1-unit interconversion, prokaryotes (module M00140, partly present)
1. Tetrahydrofolate <=> 5,10-Methylenetetrahydrofolate. 5,10-Methylenetetrahydrofolate + Glycine + H2O <=> Tetrahydrofolate + L-Serine (R00945, EC 2.1.2.1). Catalysed by glycine hydroxymethyltransferase: H845_1722.
2. 5,10-Methylenetetrahydrofolate <=> 5,10-Methenyltetrahydrofolate. 5,10-Methylenetetrahydrofolate + NADP+ <=> 5,10-Methenyltetrahydrofolate + NADPH (R01220, EC 1.5.1.5). Catalysed by methylenetetrahydrofolate dehydrogenase (NADP+) / methenyltetrahydrofolate cyclohydrolase: H845_3099, H845_81.
3. 5,10-Methenyltetrahydrofolate <=> 10-Formyltetrahydrofolate. 5,10-Methenyltetrahydrofolate + H2O <=> 10-Formyltetrahydrofolate + H+ (R01655, EC 3.5.4.9). Catalysed by methylenetetrahydrofolate dehydrogenase (NADP+) / methenyltetrahydrofolate cyclohydrolase: H845_3099, H845_81.
4. 10-Formyltetrahydrofolate <=> Tetrahydrofolate. Reaction R00943. No gene is listed for this step.

## Isoleucine biosynthesis, pyruvate => 2-oxobutanoate (module M00535, partly present)
1. Pyruvate <=> (R)-2-Methylmalate. Reaction R07399. No gene is listed for this step.
2. (R)-2-Methylmalate <=> 2-Methylmaleate. (R)-2-Methylmalate <=> 2-Methylmaleate + H2O (R03896, EC 4.2.1.35). Catalysed by 3-isopropylmalate/(R)-2-methylmalate dehydratase large subunit: H845_2092; 3-isopropylmalate/(R)-2-methylmalate dehydratase small subunit: H845_2091.
3. 2-Methylmaleate <=> D-erythro-3-Methylmalate. 2-Methylmaleate + H2O <=> D-erythro-3-Methylmalate (R03898, EC 4.2.1.35). Catalysed by 3-isopropylmalate/(R)-2-methylmalate dehydratase large subunit: H845_2092; 3-isopropylmalate/(R)-2-methylmalate dehydratase small subunit: H845_2091.
4. D-erythro-3-Methylmalate <=> 2-Oxobutanoate. 2-Oxobutanoate + CO2 + NADH + H+ <=> D-erythro-3-Methylmalate + NAD+ (R00994, EC 1.1.1.85). Catalysed by 3-isopropylmalate dehydrogenase: H845_2090.

## Guanine ribonucleotide degradation, GMP => Urate (module M00959, partly present)
1. GMP <=> Guanosine. Reaction R01227. No gene is listed for this step.
2. Guanosine <=> Guanine. Guanosine + Orthophosphate <=> Guanine + alpha-D-Ribose 1-phosphate (R02147, EC 2.4.2.1). Catalysed by purine-nucleoside/S-methyl-5'-thioadenosine phosphorylase / adenosine deaminase: H845_2803.
3. Guanine <=> Xanthine. Guanine + H2O <=> Xanthine + Ammonia (R01676, EC 3.5.4.3). Catalysed by guanine deaminase: H845_1453, H845_1957.
4. Xanthine <=> Urate. Reaction R02103 (H845_3510, H845_1177, H845_3509, H845_632, H845_633, H845_3508), as in step 1 of module M00546.

## C10-C20 isoprenoid biosynthesis, bacteria (module M00364, partly present)
1. Dimethylallyl diphosphate + Isopentenyl diphosphate <=> Geranyl diphosphate. Dimethylallyl diphosphate + Isopentenyl diphosphate <=> Diphosphate + Geranyl diphosphate (R01658, EC 2.5.1.1). Catalysed by farnesyl diphosphate synthase: H845_1777.
2. Geranyl diphosphate + Isopentenyl diphosphate <=> trans,trans-Farnesyl diphosphate. Geranyl diphosphate + Isopentenyl diphosphate <=> Diphosphate + trans,trans-Farnesyl diphosphate (R02003, EC 2.5.1.10). Catalysed by farnesyl diphosphate synthase: H845_1777.
3. trans,trans-Farnesyl diphosphate + Isopentenyl diphosphate <=> Geranylgeranyl diphosphate. Reaction R02061. No gene is listed for this step.

## GABA biosynthesis, eukaryotes, putrescine => GABA (module M00135, partly present)
1. Putrescine <=> N-Acetylputrescine. Reaction R01156. No gene is listed for this step.
2. N-Acetylputrescine <=> N4-Acetylaminobutanal. N-Acetylputrescine + H2O + Oxygen <=> N4-Acetylaminobutanal + Ammonia + Hydrogen peroxide (R04025, EC 1.4.3.4). Catalysed by monoamine oxidase: H845_1285.
3. N4-Acetylaminobutanal <=> 4-Acetamidobutanoate. N4-Acetylaminobutanal + NAD+ + H2O <=> 4-Acetamidobutanoate + NADH + H+ (R05050, EC 1.2.1.3). Catalysed by aldehyde dehydrogenase (NAD+): H845_1157.
4. 4-Acetamidobutanoate <=> 4-Aminobutanoate. Reaction R01987. No gene is listed for this step.

## Galactose degradation, Leloir pathway, galactose => alpha-D-glucose-1P (module M00632, partly present)
1. D-Galactose <=> alpha-D-Galactose (R10619, EC 5.1.3.3). Catalysed by aldose 1-epimerase: H845_280, H845_561.
2. alpha-D-Galactose <=> alpha-D-Galactose 1-phosphate. Reaction R01092. No gene is listed for this step.
3. alpha-D-Galactose 1-phosphate + UDP-glucose <=> UDP-alpha-D-galactose + D-Glucose 1-phosphate. Reaction R00955. No gene is listed for this step.
4. UDP-alpha-D-galactose <=> UDP-glucose. UDP-glucose <=> UDP-alpha-D-galactose (R00291, EC 5.1.3.2). Catalysed by UDP-glucose 4-epimerase: H845_2726.

## Glycogen degradation, glycogen => glucose-6P (module M00855, partly present)
1. Starch <=> D-Glucose 1-phosphate. Starch + Orthophosphate <=> Amylose + D-Glucose 1-phosphate (R02111, EC 2.4.1.1). Catalysed by glycogen phosphorylase: H845_1316; 4-alpha-glucanotransferase: H845_1322.
2. D-Glucose 1-phosphate <=> D-Glucose 6-phosphate (R08639, EC 5.4.2.2). Catalysed by phosphoglucomutase: H845_1641.
